One subsystem of KBase model GCF_000328625.1, a genome-scale metabolic model of Halobacteroides halobius DSM 5150: 6 reactions and 12 genes.
The model file names no subsystems; reactions are grouped by the subsystem or pathway that their identifiers have in BiGG, VMH, KEGG or MetaCyc, so a group may be only a fragment of its pathway.

- NAD + L-Inositol <=> NADH + H+ + 2-Inosose in the cytosol. myo-Inositol:NAD+ 2-oxidoreductase (EC 1.1.1.18), encoded by HALHA_RS00590 and HALHA_RS00600. KEGG R01183.
- Glucose-1-phosphate + TTP <=> PPi + dTDPglucose in the cytosol. dTTP:alpha-D-glucose-1-phosphate thymidylyltransferase (EC 2.7.7.24), encoded by HALHA_RS10985 and HALHA_RS11650. KEGG R02328.
- dTDPglucose => H2O + dTDP-4-oxo-6-deoxy-D-glucose in the cytosol. dTDPglucose 4,6-hydro-lyase (EC 4.2.1.46), encoded by HALHA_RS11640 and HALHA_RS03905 and HALHA_RS10975. KEGG R06513.
- dTDP-4-oxo-6-deoxy-D-glucose <=> dTDP-4-oxo-L-rhamnose in the cytosol. dTDP-4-dehydro-6-deoxy-D-glucose 3,5-epimerase (EC 5.1.3.13), encoded by HALHA_RS11645 and HALHA_RS10980. KEGG R06514.
- NADP + dTDP-rhamnose <=> NADPH + H+ + dTDP-4-oxo-L-rhamnose in the cytosol. dTDP-6-deoxy-L-mannose:NADP+ 4-oxidoreductase (EC 1.1.1.133), encoded by HALHA_RS10970 and HALHA_RS11635. KEGG R02777.
- ATP + D-Glucose <=> ADP + H+ + D-glucose-6-phosphate in the cytosol. ATP:D-glucose 6-phosphotransferase (EC 2.7.1.1, 2.7.1.2), encoded by HALHA_RS10400. KEGG R00299.

Subsystem: Streptomycin biosynthesis